Transport in Pseudomonas oryzihabitans
Subsystem of KBase model GCF_001518815.1, a genome-scale metabolic model of Pseudomonas oryzihabitans. It holds 86 reactions and 106 genes.
The model file names no subsystems; reactions are grouped by the subsystem or pathway that their identifiers have in BiGG, VMH, KEGG or MetaCyc, so a group may be only a fragment of its pathway.

1. Transport of dicarboxylates, extracellular, EC 2.A.56.-.-
   H+ [extracellular space] + Fumarate [extracellular space] <-> H+ [cytosol] + Fumarate [cytosol]
   Genes: (APT59_RS16880 and APT59_RS08210) or (APT59_RS12340 and APT59_RS12235)

2. Transport of succinate, extracellular, EC 2.A.56.-.-
   Succinate [extracellular space] + H+ [extracellular space] <-> Succinate [cytosol] + H+ [cytosol]
   Genes: (APT59_RS16880 and APT59_RS08210) or (APT59_RS12340 and APT59_RS12235)

3. L-methionine R-oxide transport via ABC system
   H2O [cytosol] + ATP [cytosol] + L-methionine R-oxide [extracellular space] -> ADP [cytosol] + Phosphate [cytosol] + H+ [cytosol] + L-methionine R-oxide [cytosol]
   Genes: APT59_RS09310 and APT59_RS09300 and APT59_RS21185 and APT59_RS09370 and APT59_RS21180 and APT59_RS21190

4. Lead (Pb+2) ABC transporter
   H2O [cytosol] + ATP [cytosol] + Pb [cytosol] -> ADP [cytosol] + Phosphate [cytosol] + H+ [cytosol] + Pb [extracellular space]
   Genes: APT59_RS04610

5. glycine transport in/out via proton symport, EC 2.A.3.1.-
   Glycine [extracellular space] + H+ [extracellular space] <-> Glycine [cytosol] + H+ [cytosol]
   Genes: APT59_RS04060

6. oligopeptide-transporting ATPase, EC 3.6.3.23, 3.A.1.5.-
   H2O [cytosol] + ATP [cytosol] + L-alanylglycine [extracellular space] -> ADP [cytosol] + Phosphate [cytosol] + H+ [cytosol] + L-alanylglycine [cytosol]
   Genes: (APT59_RS01145 and APT59_RS05865 and APT59_RS05855 and APT59_RS05860 and APT59_RS14180) or APT59_RS10985

7. Dipeptide transport via ABC system (ala-thr), EC 3.A.1.5.-
   H2O [cytosol] + ATP [cytosol] + ala-L-Thr-L [extracellular space] -> ADP [cytosol] + Phosphate [cytosol] + H+ [cytosol] + ala-L-Thr-L [cytosol]
   Genes: (APT59_RS01145 and APT59_RS05865 and APT59_RS05855 and APT59_RS05860 and APT59_RS14180) or APT59_RS10985

8. phosphate ABC transporter permease protein
   PPi [cytosol] + H+ [cytosol] -> PPi [extracellular space] + H+ [extracellular space]
   Genes: APT59_RS04645 and APT59_RS13450

9. Dipeptide transport via ABC system (ala-glu), EC 3.A.1.5.-
   H2O [cytosol] + ATP [cytosol] + ala-L-glu-L [extracellular space] -> ADP [cytosol] + Phosphate [cytosol] + H+ [cytosol] + ala-L-glu-L [cytosol]
   Genes: (APT59_RS01145 and APT59_RS05865 and APT59_RS05855 and APT59_RS05860 and APT59_RS14180) or APT59_RS10985

10. salicin transport via PEP:Pyr PTS
   Phosphoenolpyruvate [cytosol] + Salicin [extracellular space] <-> Pyruvate [cytosol] + Salicin-6P [cytosol]
   Genes: APT59_RS17045

11. glycerol-3-phosphate transport in via proton symport
   H+ [extracellular space] + Glycerol-3-phosphate [extracellular space] <-> H+ [cytosol] + Glycerol-3-phosphate [cytosol]
   Genes: APT59_RS20620

12. Branched chain amino acid:H+ symporter (Leucine)
   H+ [extracellular space] + L-Leucine [extracellular space] <-> H+ [cytosol] + L-Leucine [cytosol]
   Genes: APT59_RS07005

13. oligopeptide-transporting ATPase, EC 3.6.3.23, 3.A.1.5.-
   H2O [cytosol] + ATP [cytosol] + Cys-Gly [extracellular space] -> ADP [cytosol] + Phosphate [cytosol] + H+ [cytosol] + Cys-Gly [cytosol]
   Genes: (APT59_RS01145 and APT59_RS05865 and APT59_RS05855 and APT59_RS05860 and APT59_RS14180) or APT59_RS10985

14. transport of (r)-3-hydroxybutanoate [extraorganism-cytosol](passive)
   (R)-3-Hydroxybutanoate [extracellular space] <-> (R)-3-Hydroxybutanoate [cytosol]
   Genes: APT59_RS07945

15. Ammonia transport via diffusion
   NH3 [extracellular space] <-> NH3 [cytosol]
   Genes: APT59_RS01625 and APT59_RS16985

16. hexanesulfonate transport via ABC system
   H2O [cytosol] + ATP [cytosol] + hexanesulfonate [extracellular space] -> ADP [cytosol] + Phosphate [cytosol] + H+ [cytosol] + hexanesulfonate [cytosol]
   Genes: APT59_RS16840 and APT59_RS16850 and APT59_RS16835 and APT59_RS01220

17. transport of malonate [extraorganism-cytosol](secondary symport)
   Malonate [extracellular space] + Na+ [extracellular space] <-> Malonate [cytosol] + Na+ [cytosol]
   Genes: APT59_RS12060 and APT59_RS12055

18. oligopeptide-transporting ATPase, EC 3.6.3.23, 3.A.1.5.-
   H2O [cytosol] + ATP [cytosol] + Gly-Met [extracellular space] -> ADP [cytosol] + Phosphate [cytosol] + H+ [cytosol] + Gly-Met [cytosol]
   Genes: (APT59_RS01145 and APT59_RS05865 and APT59_RS05855 and APT59_RS05860 and APT59_RS14180) or APT59_RS10985

19. Proline-specific permease
   H+ [extracellular space] + GABA [extracellular space] <-> H+ [cytosol] + GABA [cytosol]
   Genes: APT59_RS21080

20. cytochrome oxidase bo3 (ubiquinol-8: 2.5 protons)
   0.5 O2 [cytosol] + 2.5 H+ [cytosol] + Ubiquinol-8 [cytosol] -> H2O [cytosol] + 2.5 H+ [extracellular space] + Ubiquinone-8 [cytosol]
   Genes: (APT59_RS17795 and APT59_RS12250) or (APT59_RS17805 and APT59_RS12260) or (APT59_RS12265 and APT59_RS17810) or APT59_RS17800 or (APT59_RS04745 and APT59_RS13310 and APT59_RS04750 and APT59_RS13315) or APT59_RS06960 or (APT59_RS16470 and APT59_RS16465)

21. Hexadecanoate transport via proton symport
   H+ [extracellular space] + Palmitate [extracellular space] <-> H+ [cytosol] + Palmitate [cytosol]
   Genes: APT59_RS07170

22. oligopeptide-transporting ATPase, EC 3.6.3.23, 3.A.1.5.-
   H2O [cytosol] + ATP [cytosol] + ala-L-asp-L [extracellular space] -> ADP [cytosol] + Phosphate [cytosol] + H+ [cytosol] + ala-L-asp-L [cytosol]
   Genes: (APT59_RS01145 and APT59_RS05865 and APT59_RS05855 and APT59_RS05860 and APT59_RS14180) or APT59_RS10985

23. Branched chain amino acid:H+ symporter (Isoleucine)
   H+ [extracellular space] + L-Isoleucine [extracellular space] <-> H+ [cytosol] + L-Isoleucine [cytosol]
   Genes: APT59_RS07005

24. Gly-Phe ABC transporters, EC 3.A.1.5.-
   H2O [cytosol] + ATP [cytosol] + Gly-Phe [extracellular space] -> ADP [cytosol] + Phosphate [cytosol] + H+ [cytosol] + Gly-Phe [cytosol]
   Genes: (APT59_RS01145 and APT59_RS05865 and APT59_RS05855 and APT59_RS05860 and APT59_RS14180) or APT59_RS10985

25. D-serine transport via proton symport, EC 2.A.3.1.-
   H+ [extracellular space] + D-Serine [extracellular space] <-> H+ [cytosol] + D-Serine [cytosol]
   Genes: APT59_RS04060

26. SERt2, EC 2.A.42.-.-
   L-Serine [extracellular space] + H+ [extracellular space] <-> L-Serine [cytosol] + H+ [cytosol]
   Genes: APT59_RS04060

27. ferrichrome transport via ABC system
   H2O [cytosol] + ATP [cytosol] + Ferrichrome [extracellular space] -> ADP [cytosol] + Phosphate [cytosol] + H+ [cytosol] + Ferrichrome [cytosol]
   Genes: APT59_RS13230 and APT59_RS13200

28. Aspartate-H+ symport
   L-Aspartate [extracellular space] + H+ [extracellular space] <-> L-Aspartate [cytosol] + H+ [cytosol]
   Genes: APT59_RS01110

29. Gly-Cys ABC transporters, EC 3.A.1.5.-
   H2O [cytosol] + ATP [cytosol] + Gly-Cys [extracellular space] -> ADP [cytosol] + Phosphate [cytosol] + H+ [cytosol] + Gly-Cys [cytosol]
   Genes: (APT59_RS01145 and APT59_RS05865 and APT59_RS05855 and APT59_RS05860 and APT59_RS14180) or APT59_RS10985

30. Xanthine ion-coupled transport, EC 2.A.40.-.-
   H+ [extracellular space] + XAN [extracellular space] <-> H+ [cytosol] + XAN [cytosol]
   Genes: APT59_RS17355

31. oligopeptide-transporting ATPase, EC 3.6.3.23, 3.A.1.5.-
   H2O [cytosol] + ATP [cytosol] + Gly-Gln [extracellular space] -> ADP [cytosol] + Phosphate [cytosol] + H+ [cytosol] + Gly-Gln [cytosol]
   Genes: (APT59_RS01145 and APT59_RS05865 and APT59_RS05855 and APT59_RS05860 and APT59_RS14180) or APT59_RS10985

32. allantoin transport in via proton symport
   H+ [extracellular space] + Allantoin [extracellular space] <-> H+ [cytosol] + Allantoin [cytosol]
   Genes: APT59_RS06405

33. iron (III) dicitrate transport via ABC system
   H2O [cytosol] + ATP [cytosol] + 2 Citrate [extracellular space] + fe3 [extracellular space] -> ADP [cytosol] + Phosphate [cytosol] + H+ [cytosol] + 2 Citrate [cytosol] + fe3 [cytosol]
   Genes: APT59_RS19310

34. D-alanine transport via proton symport, EC 2.A.3.1.-
   H+ [extracellular space] + D-Alanine [extracellular space] <-> H+ [cytosol] + D-Alanine [cytosol]
   Genes: APT59_RS04060 or APT59_RS04060

35. cytosine transport in via proton symport
   H+ [extracellular space] + Cytosine [extracellular space] <-> H+ [cytosol] + Cytosine [cytosol]
   Genes: (APT59_RS11905 and APT59_RS07960) or APT59_RS06405

36. D-galactonate transport via proton symport, reversible
   H+ [extracellular space] + D-Galactonate [extracellular space] <-> H+ [cytosol] + D-Galactonate [cytosol]
   Genes: APT59_RS01060 and APT59_RS11875

37. Thiamine transporter
   H+ [extracellular space] + Thiamin [extracellular space] <-> H+ [cytosol] + Thiamin [cytosol]
   Genes: APT59_RS06405

38. monosaccharide-transporting ATPase, EC 3.6.3.17
   H2O [cytosol] + ATP [cytosol] + Thyminose [extracellular space] -> ADP [cytosol] + Phosphate [cytosol] + H+ [cytosol] + Thyminose [cytosol]
   Genes: APT59_RS11490 and APT59_RS11495 and APT59_RS00470 and APT59_RS00460 and APT59_RS11500 and APT59_RS12950 and APT59_RS00465 and APT59_RS11515

39. Arsenate transporter
   Arsenate [cytosol] -> Arsenate [extracellular space]
   Genes: APT59_RS18795

40. Inorganic phosphate transporter, EC 2.A.20.-.-
   Phosphate [cytosol] + H+ [cytosol] -> Phosphate [extracellular space] + H+ [extracellular space]
   Genes: APT59_RS04645 and APT59_RS13450

41. ZN2t4
   Zn2+ [cytosol] + H+ [extracellular space] + K+ [extracellular space] <-> Zn2+ [extracellular space] + H+ [cytosol] + K+ [cytosol]
   Genes: APT59_RS18270

42. L-tryptophan transport in via proton symport, EC 2.A.3.1.-
   L-Tryptophan [extracellular space] + H+ [extracellular space] <-> L-Tryptophan [cytosol] + H+ [cytosol]
   Genes: APT59_RS19485

43. Gly-Try ABC transporters, EC 3.A.1.5.-
   H2O [cytosol] + ATP [cytosol] + Gly-Tyr [extracellular space] -> ADP [cytosol] + Phosphate [cytosol] + H+ [cytosol] + Gly-Tyr [cytosol]
   Genes: (APT59_RS01145 and APT59_RS05865 and APT59_RS05855 and APT59_RS05860 and APT59_RS14180) or APT59_RS10985

44. Proton sodium antiport
   H+ [cytosol] + Na+ [extracellular space] <-> H+ [extracellular space] + Na+ [cytosol]
   Genes: APT59_RS15475 or APT59_RS18480 or APT59_RS06100 or APT59_RS06100

45. Tetradecanoate transport via proton symport
   H+ [extracellular space] + Myristic acid [extracellular space] <-> H+ [cytosol] + Myristic acid [cytosol]
   Genes: APT59_RS07170

46. D-glucarate transport via proton symport, reversible, EC 2.A.3.1.-
   H+ [extracellular space] + D-Glucarate [extracellular space] <-> H+ [cytosol] + D-Glucarate [cytosol]
   Genes: (APT59_RS13080 and APT59_RS10110) or (APT59_RS21030 and APT59_RS12005)

47. cobalt transport in/out via permease (no H+)
   Co2+ [cytosol] <-> Co2+ [extracellular space]
   Genes: APT59_RS17560 and APT59_RS20780 and APT59_RS06930

48. L-methionine S-oxide transport via ABC system
   H2O [cytosol] + ATP [cytosol] + L-Methionine S-oxide [extracellular space] -> ADP [cytosol] + Phosphate [cytosol] + H+ [cytosol] + L-Methionine S-oxide [cytosol]
   Genes: APT59_RS09310 and APT59_RS21180 and APT59_RS09370 and APT59_RS21190 and APT59_RS21185 and APT59_RS09300

49. chlorideion transport out via diffusion
   Cl- [cytosol] <-> Cl- [extracellular space]
   Genes: APT59_RS17030

50. Transport of a-ketoglutarate, extracellular, EC 2.A.1.6.-
   2-Oxoglutarate [extracellular space] + H+ [extracellular space] <-> 2-Oxoglutarate [cytosol] + H+ [cytosol]
   Genes: APT59_RS00975

51. oligopeptide-transporting ATPase, EC 3.6.3.23, 3.A.1.5.-
   H2O [cytosol] + ATP [cytosol] + Ala-Leu [extracellular space] -> ADP [cytosol] + Phosphate [cytosol] + H+ [cytosol] + Ala-Leu [cytosol]
   Genes: (APT59_RS01145 and APT59_RS05865 and APT59_RS05855 and APT59_RS05860 and APT59_RS14180) or APT59_RS10985

52. nitrate-transporting ATPase, EC 3.6.3.26, 7.3.2.e
   H2O [cytosol] + ATP [cytosol] + Nitrate [extracellular space] -> ADP [cytosol] + Phosphate [cytosol] + H+ [cytosol] + Nitrate [cytosol]
   Genes: APT59_RS09285 and APT59_RS09380 and APT59_RS12300 and APT59_RS09495 and APT59_RS09290

53. nitrate transport in via proton symport
   H+ [extracellular space] + Nitrate [extracellular space] <-> H+ [cytosol] + Nitrate [cytosol]
   Genes: APT59_RS07795 and APT59_RS12385 and APT59_RS14150 and APT59_RS07780 and APT59_RS14435

54. cadminum transport out via antiport
   H+ [extracellular space] + K+ [extracellular space] + Cd2+ [cytosol] <-> H+ [cytosol] + K+ [cytosol] + Cd2+ [extracellular space]
   Genes: APT59_RS18270

55. ethanolamine transport in/out via proton symport, EC 2.A.3.5.-
   H+ [extracellular space] + Aminoethanol [extracellular space] <-> H+ [cytosol] + Aminoethanol [cytosol]
   Genes: APT59_RS18625

56. cysteate transport via ABC system
   H2O [cytosol] + ATP [cytosol] + L-Cysteate [extracellular space] -> ADP [cytosol] + Phosphate [cytosol] + H+ [cytosol] + L-Cysteate [cytosol]
   Genes: APT59_RS16840 and APT59_RS16835 and APT59_RS16850 and APT59_RS01220

57. oligopeptide-transporting ATPase, EC 3.6.3.23
   H2O [cytosol] + ATP [cytosol] + gly-asp-L [extracellular space] -> ADP [cytosol] + Phosphate [cytosol] + H+ [cytosol] + gly-asp-L [cytosol]
   Genes: (APT59_RS01145 and APT59_RS05865 and APT59_RS05855 and APT59_RS05860 and APT59_RS14180) or APT59_RS10985

58. Fe(III)dicitrate-ABC transport, EC 3.6.3.34, 7.2.2.r
   H2O [cytosol] + ATP [cytosol] + Fe(III)dicitrate [extracellular space] -> ADP [cytosol] + Phosphate [cytosol] + H+ [cytosol] + Fe(III)dicitrate [cytosol]
   Genes: APT59_RS19310

59. MOPS transport via ABC system
   H2O [cytosol] + ATP [cytosol] + MOPS [extracellular space] -> ADP [cytosol] + Phosphate [cytosol] + H+ [cytosol] + MOPS [cytosol]
   Genes: APT59_RS16840 and APT59_RS16835 and APT59_RS16850 and APT59_RS01220

60. Hypoxanthine ion-coupled transport
   H+ [extracellular space] + HYXN [extracellular space] <-> H+ [cytosol] + HYXN [cytosol]
   Genes: APT59_RS06570

61. Dipeptide transport via ABC system (gly-pro-L), EC 3.A.1.5.-
   H2O [cytosol] + ATP [cytosol] + gly-pro-L [extracellular space] -> ADP [cytosol] + Phosphate [cytosol] + H+ [cytosol] + gly-pro-L [cytosol]
   Genes: (APT59_RS01145 and APT59_RS05865 and APT59_RS05855 and APT59_RS05860 and APT59_RS14180) or APT59_RS10985

62. sulfate transport in via proton symport, EC 2.A.53.-.-
   Sulfate [extracellular space] + H+ [extracellular space] <-> Sulfate [cytosol] + H+ [cytosol]
   Genes: APT59_RS06515 and APT59_RS16710 and APT59_RS16990

63. D-ribose transport out via ABC system, EC 3.A.1.2.-
   H2O [cytosol] + ATP [cytosol] + D-Ribose [cytosol] -> ADP [cytosol] + Phosphate [cytosol] + H+ [cytosol] + D-Ribose [extracellular space]
   Genes: APT59_RS11490 and APT59_RS11495 and APT59_RS00470 and APT59_RS00460 and APT59_RS11500 and APT59_RS12950 and APT59_RS00465 and APT59_RS11515

64. Gly-Leu ABC transporters, EC 3.A.1.5.-
   H2O [cytosol] + ATP [cytosol] + Gly-Leu [extracellular space] -> ADP [cytosol] + Phosphate [cytosol] + H+ [cytosol] + Gly-Leu [cytosol]
   Genes: (APT59_RS01145 and APT59_RS05865 and APT59_RS05855 and APT59_RS05860 and APT59_RS14180) or APT59_RS10985

65. TYRt6, EC 2.A.3.1.-
   H+ [extracellular space] + L-Tyrosine [extracellular space] <-> H+ [cytosol] + L-Tyrosine [cytosol]
   Genes: APT59_RS19485

66. ABC-type manganese permease complex, EC 3.6.3.35, 3.A.1.15.-, 7.2.2.c
   H2O [cytosol] + ATP [cytosol] + Mn2+ [extracellular space] -> ADP [cytosol] + Phosphate [cytosol] + Mn2+ [cytosol] + H+ [cytosol]
   Genes: APT59_RS21920 and APT59_RS21930 and APT59_RS21915 and APT59_RS21925

67. O2 transport via diffusion
   O2 [extracellular space] <-> O2 [cytosol]

68. choline transport via proton symport
   H+ [extracellular space] + Choline [extracellular space] <-> H+ [cytosol] + Choline [cytosol]
   Genes: APT59_RS01995 and APT59_RS04715 and APT59_RS05495

69. Dipeptide transport via ABC system (gly-glu)
   H2O [cytosol] + ATP [cytosol] + gly-glu-L [extracellular space] -> ADP [cytosol] + Phosphate [cytosol] + H+ [cytosol] + gly-glu-L [cytosol]
   Genes: (APT59_RS01145 and APT59_RS05865 and APT59_RS05855 and APT59_RS05860 and APT59_RS14180) or APT59_RS10985

70. L-valine transport in via proton symport
   H+ [extracellular space] + L-Valine [extracellular space] <-> H+ [cytosol] + L-Valine [cytosol]
   Genes: APT59_RS07005

71. oligopeptide-transporting ATPase, EC 3.6.3.23, 3.A.1.5.-
   H2O [cytosol] + ATP [cytosol] + Ala-Gln [extracellular space] -> ADP [cytosol] + Phosphate [cytosol] + H+ [cytosol] + Ala-Gln [cytosol]
   Genes: (APT59_RS01145 and APT59_RS05865 and APT59_RS05855 and APT59_RS05860 and APT59_RS14180) or APT59_RS10985

72. Uracil permease, EC 2.A.40.-.-
   H+ [extracellular space] + Uracil [extracellular space] <-> H+ [cytosol] + Uracil [cytosol]
   Genes: APT59_RS06405 or APT59_RS02855

73. Dipeptide transport via ABC system (met-ala), EC 3.A.1.5.-
   H2O [cytosol] + ATP [cytosol] + met-L-ala-L [extracellular space] -> ADP [cytosol] + Phosphate [cytosol] + H+ [cytosol] + met-L-ala-L [cytosol]
   Genes: (APT59_RS01145 and APT59_RS05865 and APT59_RS05855 and APT59_RS05860 and APT59_RS14180) or APT59_RS10985

74. Dipeptide transport via ABC system (gly-asn), EC 3.A.1.5.-
   H2O [cytosol] + ATP [cytosol] + gly-asn-L [extracellular space] -> ADP [cytosol] + Phosphate [cytosol] + H+ [cytosol] + gly-asn-L [cytosol]
   Genes: (APT59_RS01145 and APT59_RS05865 and APT59_RS05855 and APT59_RS05860 and APT59_RS14180) or APT59_RS10985

75. Octadecanoate transport via proton symport
   H+ [extracellular space] + ocdca [extracellular space] <-> H+ [cytosol] + ocdca [cytosol]
   Genes: APT59_RS07170

76. oligopeptide-transporting ATPase, EC 3.6.3.23, 3.A.1.5.-
   H2O [cytosol] + ATP [cytosol] + Ala-His [extracellular space] -> ADP [cytosol] + Phosphate [cytosol] + H+ [cytosol] + Ala-His [cytosol]
   Genes: (APT59_RS01145 and APT59_RS05865 and APT59_RS05855 and APT59_RS05860 and APT59_RS14180) or APT59_RS10985

77. PHEt6, EC 2.A.3.1.-
   L-Phenylalanine [extracellular space] + H+ [extracellular space] <-> L-Phenylalanine [cytosol] + H+ [cytosol]
   Genes: APT59_RS19485

78. Maltose permease MAL31, EC 2.A.56.-.-
   H+ [extracellular space] + L-Malate [extracellular space] <-> H+ [cytosol] + L-Malate [cytosol]
   Genes: APT59_RS12340 and APT59_RS12235

79. CO2 transporter via diffusion
   CO2 [extracellular space] <-> CO2 [cytosol]

80. transport of 4-hydroxybenzyl alcohol [extraorganism-cytosol](passive)
   4-Hydroxy-benzylalcohol [cytosol] -> 4-Hydroxy-benzylalcohol [extracellular space]

81. Copper transport via ABC system
   H2O [cytosol] + ATP [cytosol] + Cu2+ [extracellular space] -> ADP [cytosol] + Phosphate [cytosol] + Cu2+ [cytosol] + H+ [cytosol]
   Genes: APT59_RS04610

82. Copper-transporting ATPase, EC 3.6.3.-, 3.6.3.4, 3.A.3.-.-
   H2O [cytosol] + ATP [cytosol] + Cu2+ [cytosol] -> ADP [cytosol] + Phosphate [cytosol] + Cu2+ [extracellular space] + H+ [cytosol]
   Genes: APT59_RS04610

83. Mg2+-importing ATPase, EC 3.6.3.2, 7.2.2.m
   H2O [cytosol] + ATP [cytosol] + Mg [extracellular space] -> ADP [cytosol] + Phosphate [cytosol] + H+ [cytosol] + Mg [cytosol]

84. magnesium transport in/out via permease (no H+), EC 1.A.35.-.-
   Mg [cytosol] <-> Mg [extracellular space]
   Genes: APT59_RS17560 and APT59_RS20780 and APT59_RS06930

85. EX_pro_L_e
   L-Proline [cytosol] <-> L-Proline [extracellular space]
   Genes: APT59_RS01090 and APT59_RS18950

86. L-proline transport in via proton symport
   H+ [extracellular space] + L-Proline [extracellular space] <-> H+ [cytosol] + L-Proline [cytosol]
   Genes: APT59_RS01090 and APT59_RS18950

Genes: APT59_RS16880, APT59_RS08210, APT59_RS12340, APT59_RS12235, APT59_RS09310, APT59_RS09300, APT59_RS21185, APT59_RS09370, APT59_RS21180, APT59_RS21190, APT59_RS04610, APT59_RS04060, APT59_RS01145, APT59_RS05865, APT59_RS05855, APT59_RS05860, APT59_RS14180, APT59_RS10985, APT59_RS04645, APT59_RS13450, APT59_RS17045, APT59_RS20620, APT59_RS07005, APT59_RS07945, APT59_RS01625, APT59_RS16985, APT59_RS16840, APT59_RS16850, APT59_RS16835, APT59_RS01220, APT59_RS12060, APT59_RS12055, APT59_RS21080, APT59_RS17795, APT59_RS12250, APT59_RS17805, APT59_RS12260, APT59_RS12265, APT59_RS17810, APT59_RS17800, APT59_RS04745, APT59_RS13310, APT59_RS04750, APT59_RS13315, APT59_RS06960, APT59_RS16470, APT59_RS16465, APT59_RS07170, APT59_RS13230, APT59_RS13200, APT59_RS01110, APT59_RS17355, APT59_RS06405, APT59_RS19310, APT59_RS11905, APT59_RS07960, APT59_RS01060, APT59_RS11875, APT59_RS11490, APT59_RS11495, APT59_RS00470, APT59_RS00460, APT59_RS11500, APT59_RS12950, APT59_RS00465, APT59_RS11515, APT59_RS18795, APT59_RS18270, APT59_RS19485, APT59_RS01090, APT59_RS18950, APT59_RS15475, APT59_RS18480, APT59_RS06100, APT59_RS13080, APT59_RS10110, APT59_RS21030, APT59_RS12005, APT59_RS17560, APT59_RS20780, APT59_RS06930, APT59_RS17030, APT59_RS00975, APT59_RS09285, APT59_RS09380, APT59_RS12300, APT59_RS09495, APT59_RS09290, APT59_RS18625, APT59_RS07795, APT59_RS12385, APT59_RS14150, APT59_RS07780, APT59_RS14435, APT59_RS06570, APT59_RS06515, APT59_RS16710, APT59_RS16990, APT59_RS21920, APT59_RS21930, APT59_RS21915, APT59_RS21925, APT59_RS01995, APT59_RS04715, APT59_RS05495, APT59_RS02855